Model Exported from COBRA Toolbox (hongzhonglu/yeast_GEM_multi_omics_analysis): Fructose and mannose metabolism
Organism: Saccharomyces cerevisiae S288C
5 reactions and 5 genes.

1. mannose-1-phosphate guanylyltransferase
   D-mannose 1-phosphate + GTP + H+ => diphosphate + GDP-alpha-D-mannose  (cytoplasm)
   Genes: PSA1

2. phosphomannomutase
   D-mannose 1-phosphate <=> D-mannose 6-phosphate  (cytoplasm)
   Genes: SEC53

3. mannose-6-phosphate isomerase
   D-mannose 6-phosphate <=> D-fructose 6-phosphate  (cytoplasm)
   Genes: PMI40
   Note: alternative MetaNetX ID MNXR124423 (PR #220)

4. fructose-1-phosphate kinase
   ATP + D-fructose 1-phosphate => ADP + D-fructose 1,6-bisphosphate + H+  (cytoplasm)

5. D-glyceraldehyde kinase
   ATP + D-glyceraldehyde => ADP + glyceraldehyde 3-phosphate + H+  (cytoplasm)
   Genes: DAK1 or DAK2
   Note: New rxns from databases curation (PR #304)

Genes: PSA1, PMI40, SEC53, DAK1, DAK2